One subsystem of Mus musculus (SchroederLabWSU/ecMMU1868-TPS), a genome-scale metabolic model of Mus musculus: 2837 reactions and 84 genes (part 4 of 19).

reaction | equation | compartment | EC | gene rule | PMID
Carnitine O-palmitoyltransferase (reversible) | CoA + Trans-Hexadec-2-Enoyl Carnitine + 0.0469575 prot_A8ASF5 → L-Carnitine + Trans-Hexadec-2-Enoyl Coenzyme A | cytoplasm | - | Cpt1a | -
Carnitine O-palmitoyltransferase | L-Carnitine + Palmitoleyl Coenzyme A + 0.0468729 prot_Q3UIM5 → CoA + Palmitoleoyl-Carnitine | cytoplasm | - | Cpt1b | -
Carnitine O-palmitoyltransferase (reversible) | CoA + Palmitoleoyl-Carnitine + 0.0468729 prot_Q3UIM5 → L-Carnitine + Palmitoleyl Coenzyme A | cytoplasm | - | Cpt1b | -
Carnitine O-palmitoyltransferase | L-Carnitine + Palmitoleyl Coenzyme A + 0.540558 prot_A0A1D5RLH1 → CoA + Palmitoleoyl-Carnitine | cytoplasm | - | Cpt1c | -
Carnitine O-palmitoyltransferase (reversible) | CoA + Palmitoleoyl-Carnitine + 0.598714 prot_A0A1D5RLH1 → L-Carnitine + Palmitoleyl Coenzyme A | cytoplasm | - | Cpt1c | -
Carnitine O-palmitoyltransferase | L-Carnitine + Palmitoleyl Coenzyme A + 0.0469575 prot_A8ASF5 → CoA + Palmitoleoyl-Carnitine | cytoplasm | - | Cpt1a | -
Carnitine O-palmitoyltransferase (reversible) | CoA + Palmitoleoyl-Carnitine + 0.0469575 prot_A8ASF5 → L-Carnitine + Palmitoleyl Coenzyme A | cytoplasm | - | Cpt1a | -
Production of 3-Hydroxyhexadecenoylcarnitine | 3-Hydroxyhexadecenoyl Coenzyme A + L-Carnitine + 0.0469575 prot_A8ASF5 → 3-Hydroxyhexadecenoylcarnitine + CoA | cytoplasm | - | Cpt1a | -
Production of 3-Hydroxyhexadecenoylcarnitine (reversible) | 3-Hydroxyhexadecenoylcarnitine + CoA + 0.0469575 prot_A8ASF5 → 3-Hydroxyhexadecenoyl Coenzyme A + L-Carnitine | cytoplasm | - | Cpt1a | -
Production of 3-Hydroxyhexadecenoylcarnitine | 3-Hydroxyhexadecenoyl Coenzyme A + L-Carnitine + 0.0468729 prot_Q3UIM5 → 3-Hydroxyhexadecenoylcarnitine + CoA | cytoplasm | - | Cpt1b | -
Production of 3-Hydroxyhexadecenoylcarnitine (reversible) | 3-Hydroxyhexadecenoylcarnitine + CoA + 0.0468729 prot_Q3UIM5 → 3-Hydroxyhexadecenoyl Coenzyme A + L-Carnitine | cytoplasm | - | Cpt1b | -
Production of 3-Hydroxyhexadecenoylcarnitine | 3-Hydroxyhexadecenoyl Coenzyme A + L-Carnitine + 0.540558 prot_A0A1D5RLH1 → 3-Hydroxyhexadecenoylcarnitine + CoA | cytoplasm | - | Cpt1c | -
Production of 3-Hydroxyhexadecenoylcarnitine (reversible) | 3-Hydroxyhexadecenoylcarnitine + CoA + 0.582859 prot_A0A1D5RLH1 → 3-Hydroxyhexadecenoyl Coenzyme A + L-Carnitine | cytoplasm | - | Cpt1c | -
Transport of 3-Hydroxyhexadecenoylcoa from Mitochondria into the Cytosol (reversible) | 3-Hydroxyhexadecenoyl Coenzyme A [cytoplasm] + 0.217395 prot_D3Z563 [cytoplasm] → 3-Hydroxyhexadecenoyl Coenzyme A [mitochondrion] | several | - | Dbi | -
Transport of 3-Hydroxyhexadecenoylcoa from Mitochondria into the Cytosol | 3-Hydroxyhexadecenoyl Coenzyme A [mitochondrion] + 0.217395 prot_D3Z563 [cytoplasm] → 3-Hydroxyhexadecenoyl Coenzyme A [cytoplasm] | several | - | Dbi | -
Production of 3-Hydroxy Hexadecadienoyl Carnitine | 3-Hydroxy Trans7,10-Hexadecadienoyl Coenzyme A + L-Carnitine + 0.0469575 prot_A8ASF5 → 3-Hydroxy Trans7,10-Hexadecadienoyl Carnitine + CoA | cytoplasm | - | Cpt1a | -
Production of 3-Hydroxy Hexadecadienoyl Carnitine (reversible) | 3-Hydroxy Trans7,10-Hexadecadienoyl Carnitine + CoA + 0.0469575 prot_A8ASF5 → 3-Hydroxy Trans7,10-Hexadecadienoyl Coenzyme A + L-Carnitine | cytoplasm | - | Cpt1a | -
Transport of 3-Hydroxy Trans7, 10-Hexadecadienoylcoa from Mitochondria into Cytosol (reversible) | 3-Hydroxy Trans7,10-Hexadecadienoyl Coenzyme A [cytoplasm] + 0.217395 prot_D3Z563 [cytoplasm] → 3-Hydroxy Trans7,10-Hexadecadienoyl Coenzyme A [mitochondrion] | several | - | Dbi | -
Transport of 3-Hydroxy Trans7, 10-Hexadecadienoylcoa from Mitochondria into Cytosol | 3-Hydroxy Trans7,10-Hexadecadienoyl Coenzyme A [mitochondrion] + 0.217395 prot_D3Z563 [cytoplasm] → 3-Hydroxy Trans7,10-Hexadecadienoyl Coenzyme A [cytoplasm] | several | - | Dbi | -
Production of 3-Hydroxy Hexadecadienoyl Carnitine | 3-Hydroxy Trans7,10-Hexadecadienoyl Coenzyme A + L-Carnitine + 0.0468729 prot_Q3UIM5 → 3-Hydroxy Trans7,10-Hexadecadienoyl Carnitine + CoA | cytoplasm | - | Cpt1b | -
Production of 3-Hydroxy Hexadecadienoyl Carnitine (reversible) | 3-Hydroxy Trans7,10-Hexadecadienoyl Carnitine + CoA + 0.0468729 prot_Q3UIM5 → 3-Hydroxy Trans7,10-Hexadecadienoyl Coenzyme A + L-Carnitine | cytoplasm | - | Cpt1b | -
Production of 3-Hydroxy Hexadecadienoyl Carnitine | 3-Hydroxy Trans7,10-Hexadecadienoyl Coenzyme A + L-Carnitine + 0.540558 prot_A0A1D5RLH1 → 3-Hydroxy Trans7,10-Hexadecadienoyl Carnitine + CoA | cytoplasm | - | Cpt1c | -
Production of 3-Hydroxy Hexadecadienoyl Carnitine (reversible) | 3-Hydroxy Trans7,10-Hexadecadienoyl Carnitine + CoA + 0.598714 prot_A0A1D5RLH1 → 3-Hydroxy Trans7,10-Hexadecadienoyl Coenzyme A + L-Carnitine | cytoplasm | - | Cpt1c | -
Production of Hexadecanedioylcarnitine | L-Carnitine + Hexadecanedioyl Coenzyme A + 0.0469575 prot_A8ASF5 → Hexadecanedioic Acid Mono-L-Carnitine Ester + CoA | cytoplasm | - | Cpt1a | -
Production of Hexadecanedioylcarnitine (reversible) | Hexadecanedioic Acid Mono-L-Carnitine Ester + CoA + 0.0469575 prot_A8ASF5 → L-Carnitine + Hexadecanedioyl Coenzyme A | cytoplasm | - | Cpt1a | -
Production of Hexadecanedioylcarnitine | L-Carnitine + Hexadecanedioyl Coenzyme A + 0.0468729 prot_Q3UIM5 → Hexadecanedioic Acid Mono-L-Carnitine Ester + CoA | cytoplasm | - | Cpt1b | -
Production of Hexadecanedioylcarnitine (reversible) | Hexadecanedioic Acid Mono-L-Carnitine Ester + CoA + 0.0468729 prot_Q3UIM5 → L-Carnitine + Hexadecanedioyl Coenzyme A | cytoplasm | - | Cpt1b | -
Production of Hexadecanedioylcarnitine | L-Carnitine + Hexadecanedioyl Coenzyme A + 0.540558 prot_A0A1D5RLH1 → Hexadecanedioic Acid Mono-L-Carnitine Ester + CoA | cytoplasm | - | Cpt1c | -
Production of Hexadecanedioylcarnitine (reversible) | Hexadecanedioic Acid Mono-L-Carnitine Ester + CoA + 0.598714 prot_A0A1D5RLH1 → L-Carnitine + Hexadecanedioyl Coenzyme A | cytoplasm | - | Cpt1c | -
Production of 3-hydroxyhexadecanoylcarnitinec | 3-Hydroxyhexadecanoyl Coenzyme A + L-Carnitine + 0.0469575 prot_A8ASF5 → 3-Hydroxyhexadecanoylcarnitine + CoA | cytoplasm | - | Cpt1a | -
Production of 3-hydroxyhexadecanoylcarnitinec (reversible) | 3-Hydroxyhexadecanoylcarnitine + CoA + 0.0469575 prot_A8ASF5 → 3-Hydroxyhexadecanoyl Coenzyme A + L-Carnitine | cytoplasm | - | Cpt1a | -
Production of 3-hydroxyhexadecanoylcarnitinec | 3-Hydroxyhexadecanoyl Coenzyme A + L-Carnitine + 0.0468729 prot_Q3UIM5 → 3-Hydroxyhexadecanoylcarnitine + CoA | cytoplasm | - | Cpt1b | -
Production of 3-hydroxyhexadecanoylcarnitinec (reversible) | 3-Hydroxyhexadecanoylcarnitine + CoA + 0.0468729 prot_Q3UIM5 → 3-Hydroxyhexadecanoyl Coenzyme A + L-Carnitine | cytoplasm | - | Cpt1b | -
Production of 3-hydroxyhexadecanoylcarnitinec | 3-Hydroxyhexadecanoyl Coenzyme A + L-Carnitine + 0.540558 prot_A0A1D5RLH1 → 3-Hydroxyhexadecanoylcarnitine + CoA | cytoplasm | - | Cpt1c | -
Production of 3-hydroxyhexadecanoylcarnitinec (reversible) | 3-Hydroxyhexadecanoylcarnitine + CoA + 0.598714 prot_A0A1D5RLH1 → 3-Hydroxyhexadecanoyl Coenzyme A + L-Carnitine | cytoplasm | - | Cpt1c | -
Transport of 3-hydroxyhexadecanoylcoa from mitochondria into the cytosol (reversible) | 3-Hydroxyhexadecanoyl Coenzyme A [cytoplasm] + 0.217395 prot_D3Z563 [cytoplasm] → 3-Hydroxyhexadecanoyl Coenzyme A [mitochondrion] | several | - | Dbi | -
Transport of 3-hydroxyhexadecanoylcoa from mitochondria into the cytosol | 3-Hydroxyhexadecanoyl Coenzyme A [mitochondrion] + 0.217395 prot_D3Z563 [cytoplasm] → 3-Hydroxyhexadecanoyl Coenzyme A [cytoplasm] | several | - | Dbi | -
Carnitine O-stearoyl transferase | L-Carnitine + 0.540558 prot_A0A1D5RLH1 + Stearoyl Coenzyme A (N-C18:0 Coenzyme A) → CoA + O-Octadecanoyl-R-Carnitine | cytoplasm | - | Cpt1c | -
Carnitine O-stearoyl transferase (reversible) | CoA + 0.598714 prot_A0A1D5RLH1 + O-Octadecanoyl-R-Carnitine → L-Carnitine + Stearoyl Coenzyme A (N-C18:0 Coenzyme A) | cytoplasm | - | Cpt1c | -
Carnitine O-stearoyl transferase | L-Carnitine + 0.0469575 prot_A8ASF5 + Stearoyl Coenzyme A (N-C18:0 Coenzyme A) → CoA + O-Octadecanoyl-R-Carnitine | cytoplasm | - | Cpt1a | -
Carnitine O-stearoyl transferase (reversible) | CoA + 0.0469575 prot_A8ASF5 + O-Octadecanoyl-R-Carnitine → L-Carnitine + Stearoyl Coenzyme A (N-C18:0 Coenzyme A) | cytoplasm | - | Cpt1a | -
Carnitine octadecenoyl transferase | L-Carnitine + Octadecenoyl Coenzyme A (N-C18:1 Coenzyme A) + 0.540558 prot_A0A1D5RLH1 → CoA + L-Oleoylcarnitine | cytoplasm | - | Cpt1c | -
Carnitine octadecenoyl transferase (reversible) | CoA + L-Oleoylcarnitine + 0.598714 prot_A0A1D5RLH1 → L-Carnitine + Octadecenoyl Coenzyme A (N-C18:1 Coenzyme A) | cytoplasm | - | Cpt1c | -
Carnitine octadecenoyl transferase | L-Carnitine + Octadecenoyl Coenzyme A (N-C18:1 Coenzyme A) + 0.0468729 prot_Q3UIM5 → CoA + L-Oleoylcarnitine | cytoplasm | - | Cpt1b | -
Carnitine octadecenoyl transferase (reversible) | CoA + L-Oleoylcarnitine + 0.0468729 prot_Q3UIM5 → L-Carnitine + Octadecenoyl Coenzyme A (N-C18:1 Coenzyme A) | cytoplasm | - | Cpt1b | -
Carnitine octadecenoyl transferase | L-Carnitine + Octadecenoyl Coenzyme A (N-C18:1 Coenzyme A) + 0.0469575 prot_A8ASF5 → CoA + L-Oleoylcarnitine | cytoplasm | - | Cpt1a | -
Carnitine octadecenoyl transferase (reversible) | CoA + L-Oleoylcarnitine + 0.0469575 prot_A8ASF5 → L-Carnitine + Octadecenoyl Coenzyme A (N-C18:1 Coenzyme A) | cytoplasm | - | Cpt1a | -
Production of 3-Hydroxyoctadecenoylcarnitinec | 3-Hydroxyoctadecenoyl Coenzyme A + L-Carnitine + 0.0469575 prot_A8ASF5 → 3-Hydroxy-Octadecenoyl Carnitine + CoA | cytoplasm | - | Cpt1a | -
Production of 3-Hydroxyoctadecenoylcarnitinec (reversible) | 3-Hydroxy-Octadecenoyl Carnitine + CoA + 0.0469575 prot_A8ASF5 → 3-Hydroxyoctadecenoyl Coenzyme A + L-Carnitine | cytoplasm | - | Cpt1a | -
Production of 3-Hydroxyoctadecenoylcarnitinec | 3-Hydroxyoctadecenoyl Coenzyme A + L-Carnitine + 0.0468729 prot_Q3UIM5 → 3-Hydroxy-Octadecenoyl Carnitine + CoA | cytoplasm | - | Cpt1b | -
Production of 3-Hydroxyoctadecenoylcarnitinec (reversible) | 3-Hydroxy-Octadecenoyl Carnitine + CoA + 0.0468729 prot_Q3UIM5 → 3-Hydroxyoctadecenoyl Coenzyme A + L-Carnitine | cytoplasm | - | Cpt1b | -
Production of 3-Hydroxyoctadecenoylcarnitinec | 3-Hydroxyoctadecenoyl Coenzyme A + L-Carnitine + 0.540558 prot_A0A1D5RLH1 → 3-Hydroxy-Octadecenoyl Carnitine + CoA | cytoplasm | - | Cpt1c | -
Production of 3-Hydroxyoctadecenoylcarnitinec (reversible) | 3-Hydroxy-Octadecenoyl Carnitine + CoA + 0.598714 prot_A0A1D5RLH1 → 3-Hydroxyoctadecenoyl Coenzyme A + L-Carnitine | cytoplasm | - | Cpt1c | -
Transport of 3-Hydroxyoctadecenoylcoa from Mitochondria into the Cytosol (reversible) | 3-Hydroxyoctadecenoyl Coenzyme A [cytoplasm] + 0.217395 prot_D3Z563 [cytoplasm] → 3-Hydroxyoctadecenoyl Coenzyme A [mitochondrion] | several | - | Dbi | -
Transport of 3-Hydroxyoctadecenoylcoa from Mitochondria into the Cytosol | 3-Hydroxyoctadecenoyl Coenzyme A [mitochondrion] + 0.217395 prot_D3Z563 [cytoplasm] → 3-Hydroxyoctadecenoyl Coenzyme A [cytoplasm] | several | - | Dbi | -
Production of 3-Hydroxyoctadecadienoylcarnitine | 3-Hydroxyoctadecadienoyl Coenzyme A + L-Carnitine + 0.0469575 prot_A8ASF5 → 3-Hydroxyoctadecadienoylcarnitine + CoA | cytoplasm | - | Cpt1a | -
Production of 3-Hydroxyoctadecadienoylcarnitine (reversible) | 3-Hydroxyoctadecadienoylcarnitine + CoA + 0.0469575 prot_A8ASF5 → 3-Hydroxyoctadecadienoyl Coenzyme A + L-Carnitine | cytoplasm | - | Cpt1a | -
Production of 3-Hydroxyoctadecadienoylcarnitine | 3-Hydroxyoctadecadienoyl Coenzyme A + L-Carnitine + 0.0468729 prot_Q3UIM5 → 3-Hydroxyoctadecadienoylcarnitine + CoA | cytoplasm | - | Cpt1b | -
Production of 3-Hydroxyoctadecadienoylcarnitine (reversible) | 3-Hydroxyoctadecadienoylcarnitine + CoA + 0.0468729 prot_Q3UIM5 → 3-Hydroxyoctadecadienoyl Coenzyme A + L-Carnitine | cytoplasm | - | Cpt1b | -
Production of 3-Hydroxyoctadecadienoylcarnitine | 3-Hydroxyoctadecadienoyl Coenzyme A + L-Carnitine + 0.540558 prot_A0A1D5RLH1 → 3-Hydroxyoctadecadienoylcarnitine + CoA | cytoplasm | - | Cpt1c | -
Production of 3-Hydroxyoctadecadienoylcarnitine (reversible) | 3-Hydroxyoctadecadienoylcarnitine + CoA + 0.598714 prot_A0A1D5RLH1 → 3-Hydroxyoctadecadienoyl Coenzyme A + L-Carnitine | cytoplasm | - | Cpt1c | -
Transport of 3-Hydroxyoctadecadienoyl Coenzyme A from Mitochondria into Cytosol (reversible) | 3-Hydroxyoctadecadienoyl Coenzyme A [cytoplasm] + 0.217395 prot_D3Z563 [cytoplasm] → 3-Hydroxyoctadecadienoyl Coenzyme A [mitochondrion] | several | - | Dbi | -
Transport of 3-Hydroxyoctadecadienoyl Coenzyme A from Mitochondria into Cytosol | 3-Hydroxyoctadecadienoyl Coenzyme A [mitochondrion] + 0.217395 prot_D3Z563 [cytoplasm] → 3-Hydroxyoctadecadienoyl Coenzyme A [cytoplasm] | several | - | Dbi | -
Production of 3-Hydroxyoctadecanoylcarnitine | (S)-3-Hydroxyoctadecanoyl Coenzyme A + L-Carnitine + 0.0469575 prot_A8ASF5 → 3-Hydroxyoctadecanoyl Carnitine + CoA | cytoplasm | - | Cpt1a | -
Production of 3-Hydroxyoctadecanoylcarnitine (reversible) | 3-Hydroxyoctadecanoyl Carnitine + CoA + 0.0469575 prot_A8ASF5 → (S)-3-Hydroxyoctadecanoyl Coenzyme A + L-Carnitine | cytoplasm | - | Cpt1a | -
Production of 3-Hydroxyoctadecanoylcarnitine | (S)-3-Hydroxyoctadecanoyl Coenzyme A + L-Carnitine + 0.0468729 prot_Q3UIM5 → 3-Hydroxyoctadecanoyl Carnitine + CoA | cytoplasm | - | Cpt1b | -
Production of 3-Hydroxyoctadecanoylcarnitine (reversible) | 3-Hydroxyoctadecanoyl Carnitine + CoA + 0.0468729 prot_Q3UIM5 → (S)-3-Hydroxyoctadecanoyl Coenzyme A + L-Carnitine | cytoplasm | - | Cpt1b | -
Production of 3-Hydroxyoctadecanoylcarnitine | (S)-3-Hydroxyoctadecanoyl Coenzyme A + L-Carnitine + 0.540558 prot_A0A1D5RLH1 → 3-Hydroxyoctadecanoyl Carnitine + CoA | cytoplasm | - | Cpt1c | -
Production of 3-Hydroxyoctadecanoylcarnitine (reversible) | 3-Hydroxyoctadecanoyl Carnitine + CoA + 0.598714 prot_A0A1D5RLH1 → (S)-3-Hydroxyoctadecanoyl Coenzyme A + L-Carnitine | cytoplasm | - | Cpt1c | -
Transport of (S)-3-Hydroxyoctadecanoyl Coenzyme A from Mitochondria into the Cytosol (reversible) | (S)-3-Hydroxyoctadecanoyl Coenzyme A [cytoplasm] + 0.217395 prot_D3Z563 [cytoplasm] → (S)-3-Hydroxyoctadecanoyl Coenzyme A [mitochondrion] | several | - | Dbi | -
Transport of (S)-3-Hydroxyoctadecanoyl Coenzyme A from Mitochondria into the Cytosol | (S)-3-Hydroxyoctadecanoyl Coenzyme A [mitochondrion] + 0.217395 prot_D3Z563 [cytoplasm] → (S)-3-Hydroxyoctadecanoyl Coenzyme A [cytoplasm] | several | - | Dbi | -
Carnitine C20:4 transferase | Arachidonoyl Coenzyme A + L-Carnitine + 0.0469575 prot_A8ASF5 → C20:4 Carnitine + CoA | cytoplasm | - | Cpt1a | -
Carnitine C20:4 transferase (reversible) | C20:4 Carnitine + CoA + 0.0469575 prot_A8ASF5 → Arachidonoyl Coenzyme A + L-Carnitine | cytoplasm | - | Cpt1a | -
Carnitine C20:4 transferase | Arachidonoyl Coenzyme A + L-Carnitine + 0.0468729 prot_Q3UIM5 → C20:4 Carnitine + CoA | cytoplasm | - | Cpt1b | -
Carnitine C20:4 transferase (reversible) | C20:4 Carnitine + CoA + 0.0468729 prot_Q3UIM5 → Arachidonoyl Coenzyme A + L-Carnitine | cytoplasm | - | Cpt1b | -
Carnitine C20:4 transferase | Arachidonoyl Coenzyme A + L-Carnitine + 0.450519 prot_A0A1D5RLH1 → C20:4 Carnitine + CoA | cytoplasm | - | Cpt1c | -
Carnitine C20:4 transferase (reversible) | C20:4 Carnitine + CoA + 0.598714 prot_A0A1D5RLH1 → Arachidonoyl Coenzyme A + L-Carnitine | cytoplasm | - | Cpt1c | -
Palmitoyl Coenzyme A Hydrolase | Arachidonoyl Coenzyme A + H2O + 191.371 prot_G8DXH6 → Arachidonate + CoA + H+ | cytoplasm | - | Acot7 | -
Fatty-acid--CoA ligase | Arachidonate + ATP + CoA + 2.11572 prot_D3Z4I4 → AMP + Arachidonoyl Coenzyme A + Diphosphate | cytoplasm | 6.2.1.15 | Acsl3 | -
Palmitoyl Coenzyme A Hydrolase | Arachidonoyl Coenzyme A + H2O + 0.154952 prot_Q6P2K2 → Arachidonate + CoA + H+ | cytoplasm | - | Acot2 | -
Fatty-acid--CoA ligase | Arachidonate + ATP + CoA + 0.00105968 prot_A0A1B0GRS8 → AMP + Arachidonoyl Coenzyme A + Diphosphate | cytoplasm | 6.2.1.15 | Acsl1 | -
Palmitoyl Coenzyme A Hydrolase | Arachidonoyl Coenzyme A + H2O + 0.145091 prot_Q91X34 → Arachidonate + CoA + H+ | cytoplasm | - | Baat | -
Fatty-acid--CoA ligase | Arachidonate + ATP + CoA + 1.03026 prot_Q9QUJ7 → AMP + Arachidonoyl Coenzyme A + Diphosphate | cytoplasm | 6.2.1.15 | Acsl4 | -
Palmitoyl Coenzyme A Hydrolase | Arachidonoyl Coenzyme A + H2O + 6.1544 prot_A0A1Y7VK62 → Arachidonate + CoA + H+ | cytoplasm | - | Acot4 | -
Fatty-acid--CoA ligase | Arachidonate + ATP + CoA + 6.28265 prot_Q2XU92 → AMP + Arachidonoyl Coenzyme A + Diphosphate | cytoplasm | 6.2.1.15 | Acsbg2 | -
Palmitoyl Coenzyme A Hydrolase | Arachidonoyl Coenzyme A + H2O + 0.61145 prot_A0A1Y7VMZ4 → Arachidonate + CoA + H+ | cytoplasm | - | Acot3 | -
Palmitoyl Coenzyme A Hydrolase | Arachidonoyl Coenzyme A + H2O + 2.53204 prot_B2RTE4 → Arachidonate + CoA + H+ | cytoplasm | - | Acot6 | -
RE3151 | Arachidonoyl Coenzyme A + H+ + Malonyl Coenzyme A + 5.63085 prot_V9GXI2 → 3-Oxo-Docosa-7,10,13,16-All-Cis-Tetraenoyl Coenzyme A + CO2 + CoA | cytoplasm | - | Elovl4 | -
RE3152 | 3-Oxo-Docosa-7,10,13,16-All-Cis-Tetraenoyl Coenzyme A + H+ + NADPH + 0.915963 prot_standard → 3(S)-Hydroxy-Docosa-7,10,13,16-All-Cis-Tetraenoyl Coenzyme A + NADP+ | cytoplasm | - | - | -
RE3152 (reversible) | 3(S)-Hydroxy-Docosa-7,10,13,16-All-Cis-Tetraenoyl Coenzyme A + NADP+ + 0.915963 prot_standard → 3-Oxo-Docosa-7,10,13,16-All-Cis-Tetraenoyl Coenzyme A + H+ + NADPH | cytoplasm | - | - | -
RE3153 | 3(S)-Hydroxy-Docosa-7,10,13,16-All-Cis-Tetraenoyl Coenzyme A + 0.915963 prot_standard → 2E,7Z,10Z,13Z,16Z-Docosapentaenoyl Coenzyme A + H2O | cytoplasm | - | - | -
RE3153 (reversible) | 2E,7Z,10Z,13Z,16Z-Docosapentaenoyl Coenzyme A + H2O + 0.915963 prot_standard → 3(S)-Hydroxy-Docosa-7,10,13,16-All-Cis-Tetraenoyl Coenzyme A | cytoplasm | - | - | -
RE3151 | Arachidonoyl Coenzyme A + H+ + Malonyl Coenzyme A + 4.07808 prot_A0A0G2JGX5 → 3-Oxo-Docosa-7,10,13,16-All-Cis-Tetraenoyl Coenzyme A + CO2 + CoA | cytoplasm | - | Elovl6 | -
RE3151 | Arachidonoyl Coenzyme A + H+ + Malonyl Coenzyme A + 0.120575 prot_D3Z136 → 3-Oxo-Docosa-7,10,13,16-All-Cis-Tetraenoyl Coenzyme A + CO2 + CoA | cytoplasm | - | Elovl5 | -
RE3151 | Arachidonoyl Coenzyme A + H+ + Malonyl Coenzyme A + 0.453516 prot_A0A0R4J1P7 → 3-Oxo-Docosa-7,10,13,16-All-Cis-Tetraenoyl Coenzyme A + CO2 + CoA | cytoplasm | - | Elovl2 | -
Carnitine C22:6 transferase | Cervonyl Coenzyme A + L-Carnitine + 0.356721 prot_A0A1D5RLH1 → Docosahexaenoylcarnitine + CoA | cytoplasm | - | Cpt1c | -
Carnitine C22:6 transferase (reversible) | Docosahexaenoylcarnitine + CoA + 0.598714 prot_A0A1D5RLH1 → Cervonyl Coenzyme A + L-Carnitine | cytoplasm | - | Cpt1c | -
Carnitine C22:6 transferase | Cervonyl Coenzyme A + L-Carnitine + 0.0468729 prot_Q3UIM5 → Docosahexaenoylcarnitine + CoA | cytoplasm | - | Cpt1b | -
Carnitine C22:6 transferase (reversible) | Docosahexaenoylcarnitine + CoA + 0.0468729 prot_Q3UIM5 → Cervonyl Coenzyme A + L-Carnitine | cytoplasm | - | Cpt1b | -
Carnitine C22:6 transferase | Cervonyl Coenzyme A + L-Carnitine + 0.0469575 prot_A8ASF5 → Docosahexaenoylcarnitine + CoA | cytoplasm | - | Cpt1a | -
Carnitine C22:6 transferase (reversible) | Docosahexaenoylcarnitine + CoA + 0.0469575 prot_A8ASF5 → Cervonyl Coenzyme A + L-Carnitine | cytoplasm | - | Cpt1a | -
Palmitoyl Coenzyme A Hydrolase | Cervonyl Coenzyme A + H2O + 176.362 prot_G8DXH6 → CoA + Cervonic Acid, C22:6 N-3 + H+ | cytoplasm | - | Acot7 | -
Fatty-acid--CoA ligase | ATP + CoA + Cervonic Acid, C22:6 N-3 + 0.00151309 prot_A0A1B0GRS8 → AMP + Cervonyl Coenzyme A + Diphosphate | cytoplasm | - | Acsl1 | -
Palmitoyl Coenzyme A Hydrolase | Cervonyl Coenzyme A + H2O + 0.154952 prot_Q6P2K2 → CoA + Cervonic Acid, C22:6 N-3 + H+ | cytoplasm | - | Acot2 | -
Palmitoyl Coenzyme A Hydrolase | Cervonyl Coenzyme A + H2O + 0.145091 prot_Q91X34 → CoA + Cervonic Acid, C22:6 N-3 + H+ | cytoplasm | - | Baat | -
Palmitoyl Coenzyme A Hydrolase | Cervonyl Coenzyme A + H2O + 6.05909 prot_A0A1Y7VK62 → CoA + Cervonic Acid, C22:6 N-3 + H+ | cytoplasm | - | Acot4 | -
Palmitoyl Coenzyme A Hydrolase | Cervonyl Coenzyme A + H2O + 0.483564 prot_A0A1Y7VMZ4 → CoA + Cervonic Acid, C22:6 N-3 + H+ | cytoplasm | - | Acot3 | -
Palmitoyl Coenzyme A Hydrolase | Cervonyl Coenzyme A + H2O + 1.747 prot_B2RTE4 → CoA + Cervonic Acid, C22:6 N-3 + H+ | cytoplasm | - | Acot6 | -
Production of propionylcarnitine | L-Carnitine + Propanoyl Coenzyme A + 0.0469575 prot_A8ASF5 → CoA + O-Propanoylcarnitine | cytoplasm | - | Cpt1a | -
Production of propionylcarnitine (reversible) | CoA + O-Propanoylcarnitine + 0.0469575 prot_A8ASF5 → L-Carnitine + Propanoyl Coenzyme A | cytoplasm | - | Cpt1a | -
Production of propionylcarnitine | L-Carnitine + Propanoyl Coenzyme A + 0.0468729 prot_Q3UIM5 → CoA + O-Propanoylcarnitine | cytoplasm | - | Cpt1b | -
Production of propionylcarnitine (reversible) | CoA + O-Propanoylcarnitine + 0.0468729 prot_Q3UIM5 → L-Carnitine + Propanoyl Coenzyme A | cytoplasm | - | Cpt1b | -
Production of propionylcarnitine | L-Carnitine + Propanoyl Coenzyme A + 0.540558 prot_A0A1D5RLH1 → CoA + O-Propanoylcarnitine | cytoplasm | - | Cpt1c | -
Production of propionylcarnitine (reversible) | CoA + O-Propanoylcarnitine + 0.34572 prot_A0A1D5RLH1 → L-Carnitine + Propanoyl Coenzyme A | cytoplasm | - | Cpt1c | -
Production of 3-hydroxybytyryl carnitinec | (R)-3-Hydroxybutanoyl Coenzyme A + L-Carnitine + 0.0469575 prot_A8ASF5 → 3-Hydroxy Butyryl Carnitine + CoA | cytoplasm | - | Cpt1a | -
Transport of 3-hydroxy butyryl carnitine into extra cellular space | 3-Hydroxy Butyryl Carnitine [cytoplasm] → 3-Hydroxy Butyryl Carnitine [extracellular] | several | - | - | -
Production of 3-hydroxybytyryl carnitinec (reversible) | 3-Hydroxy Butyryl Carnitine + CoA + 0.0469575 prot_A8ASF5 → (R)-3-Hydroxybutanoyl Coenzyme A + L-Carnitine | cytoplasm | - | Cpt1a | -
Transport of (R)-3-hydroxybutanoyl-CoA into cytosol (reversible) | (R)-3-Hydroxybutanoyl Coenzyme A [cytoplasm] + 0.217395 prot_D3Z563 [cytoplasm] → (R)-3-Hydroxybutanoyl Coenzyme A [mitochondrion] | several | - | Dbi | -
Transport of (R)-3-hydroxybutanoyl-CoA into cytosol | (R)-3-Hydroxybutanoyl Coenzyme A [mitochondrion] + 0.217395 prot_D3Z563 [cytoplasm] → (R)-3-Hydroxybutanoyl Coenzyme A [cytoplasm] | several | - | Dbi | -
Production of 3-hydroxybytyryl carnitinec | (R)-3-Hydroxybutanoyl Coenzyme A + L-Carnitine + 0.0468729 prot_Q3UIM5 → 3-Hydroxy Butyryl Carnitine + CoA | cytoplasm | - | Cpt1b | -
Production of 3-hydroxybytyryl carnitinec (reversible) | 3-Hydroxy Butyryl Carnitine + CoA + 0.0468729 prot_Q3UIM5 → (R)-3-Hydroxybutanoyl Coenzyme A + L-Carnitine | cytoplasm | - | Cpt1b | -
Production of 3-hydroxybytyryl carnitinec | (R)-3-Hydroxybutanoyl Coenzyme A + L-Carnitine + 0.540558 prot_A0A1D5RLH1 → 3-Hydroxy Butyryl Carnitine + CoA | cytoplasm | - | Cpt1c | -
Production of 3-hydroxybytyryl carnitinec (reversible) | 3-Hydroxy Butyryl Carnitine + CoA + 0.598714 prot_A0A1D5RLH1 → (R)-3-Hydroxybutanoyl Coenzyme A + L-Carnitine | cytoplasm | - | Cpt1c | -
Production of isovalerylcarnitine | L-Carnitine + Isovaleryl Coenzyme A + 0.0469575 prot_A8ASF5 → CoA + Isovaleryl Carnitine | cytoplasm | - | Cpt1a | -
Production of isovalerylcarnitine (reversible) | CoA + Isovaleryl Carnitine + 0.0469575 prot_A8ASF5 → L-Carnitine + Isovaleryl Coenzyme A | cytoplasm | - | Cpt1a | -
Production of isovalerylcarnitine | L-Carnitine + Isovaleryl Coenzyme A + 0.0468729 prot_Q3UIM5 → CoA + Isovaleryl Carnitine | cytoplasm | - | Cpt1b | -
Production of isovalerylcarnitine (reversible) | CoA + Isovaleryl Carnitine + 0.0468729 prot_Q3UIM5 → L-Carnitine + Isovaleryl Coenzyme A | cytoplasm | - | Cpt1b | -
Production of isovalerylcarnitine | L-Carnitine + Isovaleryl Coenzyme A + 0.540558 prot_A0A1D5RLH1 → CoA + Isovaleryl Carnitine | cytoplasm | - | Cpt1c | -
Production of isovalerylcarnitine (reversible) | CoA + Isovaleryl Carnitine + 0.598714 prot_A0A1D5RLH1 → L-Carnitine + Isovaleryl Coenzyme A | cytoplasm | - | Cpt1c | -
Production of tiglylcarnitine | 2-Methylcrotonoyl Coenzyme A + L-Carnitine + 0.0469575 prot_A8ASF5 → Tiglyl Carnitine + CoA | cytoplasm | - | Cpt1a | -
Production of tiglylcarnitine (reversible) | Tiglyl Carnitine + CoA + 0.0469575 prot_A8ASF5 → 2-Methylcrotonoyl Coenzyme A + L-Carnitine | cytoplasm | - | Cpt1a | -
Transport of 2-methylcrotonoyl-CoA into cytosol (reversible) | 2-Methylcrotonoyl Coenzyme A [cytoplasm] + 0.217395 prot_D3Z563 [cytoplasm] → 2-Methylcrotonoyl Coenzyme A [mitochondrion] | several | - | Dbi | -
Transport of 2-methylcrotonoyl-CoA into cytosol | 2-Methylcrotonoyl Coenzyme A [mitochondrion] + 0.217395 prot_D3Z563 [cytoplasm] → 2-Methylcrotonoyl Coenzyme A [cytoplasm] | several | - | Dbi | -
Production of tiglylcarnitine | 2-Methylcrotonoyl Coenzyme A + L-Carnitine + 0.0468729 prot_Q3UIM5 → Tiglyl Carnitine + CoA | cytoplasm | - | Cpt1b | -
Production of tiglylcarnitine (reversible) | Tiglyl Carnitine + CoA + 0.0468729 prot_Q3UIM5 → 2-Methylcrotonoyl Coenzyme A + L-Carnitine | cytoplasm | - | Cpt1b | -
Production of tiglylcarnitine | 2-Methylcrotonoyl Coenzyme A + L-Carnitine + 0.540558 prot_A0A1D5RLH1 → Tiglyl Carnitine + CoA | cytoplasm | - | Cpt1c | -
Production of tiglylcarnitine (reversible) | Tiglyl Carnitine + CoA + 0.353748 prot_A0A1D5RLH1 → 2-Methylcrotonoyl Coenzyme A + L-Carnitine | cytoplasm | - | Cpt1c | -
Production of Hexanoylcarnitine | L-Carnitine + Hexanoyl Coenzyme A (N-C6:0Coenzyme A) + 0.0468729 prot_Q3UIM5 → Hexanoyl Carnitine + CoA | cytoplasm | - | Cpt1b | -
Production of Hexanoylcarnitine (reversible) | Hexanoyl Carnitine + CoA + 0.0468729 prot_Q3UIM5 → L-Carnitine + Hexanoyl Coenzyme A (N-C6:0Coenzyme A) | cytoplasm | - | Cpt1b | -
Production of Hexanoylcarnitine | L-Carnitine + Hexanoyl Coenzyme A (N-C6:0Coenzyme A) + 0.540558 prot_A0A1D5RLH1 → Hexanoyl Carnitine + CoA | cytoplasm | - | Cpt1c | -
Production of Hexanoylcarnitine (reversible) | Hexanoyl Carnitine + CoA + 0.413292 prot_A0A1D5RLH1 → L-Carnitine + Hexanoyl Coenzyme A (N-C6:0Coenzyme A) | cytoplasm | - | Cpt1c | -
Production of adipoylcarnitine | Adipoyl Coenzyme A + L-Carnitine + 0.0469575 prot_A8ASF5 → Adipoyl Carnitine + CoA | cytoplasm | - | Cpt1a | -
Transport of adipoyl carnitine into cytosol (reversible) | Adipoyl Carnitine [cytoplasm] + 4.73413 prot_Q7TPW6 [cytoplasm] → Adipoyl Carnitine [peroxisome] | several | - | Slc25a20 | -
Production of adipoyl carnitine (reversible) | Adipoyl Carnitine [peroxisome] + CoA [peroxisome] + 8.28202 prot_Q9QZZ3 [cytoplasm] → Adipoyl Coenzyme A [peroxisome] + L-Carnitine [peroxisome] | several | - | Crot | -
Formation of 3-Hydroxy-Adipoyl Coa | Adipoyl Coenzyme A [peroxisome] + H2O [peroxisome] + Oxygen [peroxisome] + 0.00397813 prot_A2A848 [cytoplasm] + 0.00205169 prot_O35459 [cytoplasm] → 3-Hydroxy-Adipoyl Coenzyme A [peroxisome] + Hydrogen Peroxide [peroxisome] | several | - | Acox1 and Ech1 | -
Formation of 3-Hydroxy-Adipate | 3-Hydroxy-Adipoyl Coenzyme A [peroxisome] + H2O [peroxisome] + 0.915963 prot_standard [cytoplasm] → 3-Hydroxy-Adipate [peroxisome] + CoA [peroxisome] + H+ [peroxisome] | several | - | - | -
Formation of 3-Hydroxy-Adipoyl Coa | Adipoyl Coenzyme A [peroxisome] + H2O [peroxisome] + Oxygen [peroxisome] + 5.60607 prot_A2A848 [cytoplasm] + 2.56572 prot_Q9R0Z4 [cytoplasm] → 3-Hydroxy-Adipoyl Coenzyme A [peroxisome] + Hydrogen Peroxide [peroxisome] | several | - | Acox1 and Ehhadh | -
Production of adipoyl carnitine | Adipoyl Coenzyme A [peroxisome] + L-Carnitine [peroxisome] + 9.24763 prot_Q9QZZ3 [cytoplasm] → Adipoyl Carnitine [peroxisome] + CoA [peroxisome] | several | - | Crot | -
Transport of adipoyl carnitine into cytosol | Adipoyl Carnitine [peroxisome] + 4.73413 prot_Q7TPW6 [cytoplasm] → Adipoyl Carnitine [cytoplasm] | several | - | Slc25a20 | -
Production of adipoylcarnitine (reversible) | Adipoyl Carnitine + CoA + 0.0469575 prot_A8ASF5 → Adipoyl Coenzyme A + L-Carnitine | cytoplasm | - | Cpt1a | -
Production of adipoylcarnitine | Adipoyl Coenzyme A + L-Carnitine + 0.0468729 prot_Q3UIM5 → Adipoyl Carnitine + CoA | cytoplasm | - | Cpt1b | -
Production of adipoylcarnitine (reversible) | Adipoyl Carnitine + CoA + 0.0468729 prot_Q3UIM5 → Adipoyl Coenzyme A + L-Carnitine | cytoplasm | - | Cpt1b | -
Production of adipoylcarnitine | Adipoyl Coenzyme A + L-Carnitine + 0.540558 prot_A0A1D5RLH1 → Adipoyl Carnitine + CoA | cytoplasm | - | Cpt1c | -
Production of adipoylcarnitine (reversible) | Adipoyl Carnitine + CoA + 0.356727 prot_A0A1D5RLH1 → Adipoyl Coenzyme A + L-Carnitine | cytoplasm | - | Cpt1c | -
Production of octanoylcarnitine | L-Carnitine + Octanoyl Coenzyme A (N-C8:0 Coenzyme A) + 0.0469575 prot_A8ASF5 → Octanoyl Carnitine + CoA | cytoplasm | - | Cpt1a | -
Production of octanoylcarnitine (reversible) | Octanoyl Carnitine + CoA + 0.0469575 prot_A8ASF5 → L-Carnitine + Octanoyl Coenzyme A (N-C8:0 Coenzyme A) | cytoplasm | - | Cpt1a | -
Production of octanoylcarnitine | L-Carnitine + Octanoyl Coenzyme A (N-C8:0 Coenzyme A) + 0.0468729 prot_Q3UIM5 → Octanoyl Carnitine + CoA | cytoplasm | - | Cpt1b | -
Production of octanoylcarnitine (reversible) | Octanoyl Carnitine + CoA + 0.0468729 prot_Q3UIM5 → L-Carnitine + Octanoyl Coenzyme A (N-C8:0 Coenzyme A) | cytoplasm | - | Cpt1b | -
Production of octanoylcarnitine | L-Carnitine + Octanoyl Coenzyme A (N-C8:0 Coenzyme A) + 0.540558 prot_A0A1D5RLH1 → Octanoyl Carnitine + CoA | cytoplasm | - | Cpt1c | -
Production of octanoylcarnitine (reversible) | Octanoyl Carnitine + CoA + 0.598714 prot_A0A1D5RLH1 → L-Carnitine + Octanoyl Coenzyme A (N-C8:0 Coenzyme A) | cytoplasm | - | Cpt1c | -
Production of Ocetenoylcarnitine | Octenoyl Coenzyme A + L-Carnitine + 0.0469575 prot_A8ASF5 → Octenoyl Carnitine + CoA | cytoplasm | - | Cpt1a | -
Production of Ocetenoylcarnitine (reversible) | Octenoyl Carnitine + CoA + 0.0469575 prot_A8ASF5 → Octenoyl Coenzyme A + L-Carnitine | cytoplasm | - | Cpt1a | -
Production of Ocetenoylcarnitine | Octenoyl Coenzyme A + L-Carnitine + 0.0468729 prot_Q3UIM5 → Octenoyl Carnitine + CoA | cytoplasm | - | Cpt1b | -
Production of Ocetenoylcarnitine (reversible) | Octenoyl Carnitine + CoA + 0.0468729 prot_Q3UIM5 → Octenoyl Coenzyme A + L-Carnitine | cytoplasm | - | Cpt1b | -
Production of Ocetenoylcarnitine | Octenoyl Coenzyme A + L-Carnitine + 0.540558 prot_A0A1D5RLH1 → Octenoyl Carnitine + CoA | cytoplasm | - | Cpt1c | -
Production of Ocetenoylcarnitine (reversible) | Octenoyl Carnitine + CoA + 0.598714 prot_A0A1D5RLH1 → Octenoyl Coenzyme A + L-Carnitine | cytoplasm | - | Cpt1c | -
Production of suberylcarnitine | L-Carnitine + 0.0469575 prot_A8ASF5 + Suberyl Coenzyme A → Suberyl Carnitine + CoA | cytoplasm | - | Cpt1a | -
Production of suberylcarnitine (reversible) | Suberyl Carnitine + CoA + 0.0469575 prot_A8ASF5 → L-Carnitine + Suberyl Coenzyme A | cytoplasm | - | Cpt1a | -
Production of suberylcarnitine | L-Carnitine + 0.0468729 prot_Q3UIM5 + Suberyl Coenzyme A → Suberyl Carnitine + CoA | cytoplasm | - | Cpt1b | -
Production of suberylcarnitine (reversible) | Suberyl Carnitine + CoA + 0.0468729 prot_Q3UIM5 → L-Carnitine + Suberyl Coenzyme A | cytoplasm | - | Cpt1b | -
Production of suberylcarnitine | L-Carnitine + 0.540558 prot_A0A1D5RLH1 + Suberyl Coenzyme A → Suberyl Carnitine + CoA | cytoplasm | - | Cpt1c | -
Production of suberylcarnitine (reversible) | Suberyl Carnitine + CoA + 0.598714 prot_A0A1D5RLH1 → L-Carnitine + Suberyl Coenzyme A | cytoplasm | - | Cpt1c | -
Carnitine O-palmitoyltransferase | Docosa-7,10,13,16,19-All-Cis-Pentaenoyl Coenzyme A + L-Carnitine + 0.0468729 prot_Q3UIM5 → 7Z,10Z,13Z,16Z,19Z-Docosapentaenoylcarnitine + CoA | cytoplasm | - | Cpt1b | -
Carnitine O-palmitoyltransferase (reversible) | 7Z,10Z,13Z,16Z,19Z-Docosapentaenoylcarnitine + CoA + 0.0468729 prot_Q3UIM5 → Docosa-7,10,13,16,19-All-Cis-Pentaenoyl Coenzyme A + L-Carnitine | cytoplasm | - | Cpt1b | -
Carnitine O-palmitoyltransferase | Docosa-7,10,13,16,19-All-Cis-Pentaenoyl Coenzyme A + L-Carnitine + 0.540558 prot_A0A1D5RLH1 → 7Z,10Z,13Z,16Z,19Z-Docosapentaenoylcarnitine + CoA | cytoplasm | - | Cpt1c | -
Carnitine O-palmitoyltransferase (reversible) | 7Z,10Z,13Z,16Z,19Z-Docosapentaenoylcarnitine + CoA + 0.598714 prot_A0A1D5RLH1 → Docosa-7,10,13,16,19-All-Cis-Pentaenoyl Coenzyme A + L-Carnitine | cytoplasm | - | Cpt1c | -
Carnitine O-palmitoyltransferase | Docosa-7,10,13,16,19-All-Cis-Pentaenoyl Coenzyme A + L-Carnitine + 0.0469575 prot_A8ASF5 → 7Z,10Z,13Z,16Z,19Z-Docosapentaenoylcarnitine + CoA | cytoplasm | - | Cpt1a | -
Carnitine O-palmitoyltransferase (reversible) | 7Z,10Z,13Z,16Z,19Z-Docosapentaenoylcarnitine + CoA + 0.0469575 prot_A8ASF5 → Docosa-7,10,13,16,19-All-Cis-Pentaenoyl Coenzyme A + L-Carnitine | cytoplasm | - | Cpt1a | -
Palmitoyl Coenzyme A Hydrolase | Docosa-7,10,13,16,19-All-Cis-Pentaenoyl Coenzyme A + H2O + 0.0101073 prot_G8DXH6 → Docosapentaenoic Acid + CoA + H+ | cytoplasm | - | Acot7 | -
Fatty-acid--CoA ligase | ATP + Docosapentaenoic Acid + CoA + 0.000915878 prot_A0A1B0GRS8 → AMP + Docosa-7,10,13,16,19-All-Cis-Pentaenoyl Coenzyme A + Diphosphate | cytoplasm | - | Acsl1 | -
Palmitoyl Coenzyme A Hydrolase | Docosa-7,10,13,16,19-All-Cis-Pentaenoyl Coenzyme A + H2O + 0.154952 prot_Q6P2K2 → Docosapentaenoic Acid + CoA + H+ | cytoplasm | - | Acot2 | -
Palmitoyl Coenzyme A Hydrolase | Docosa-7,10,13,16,19-All-Cis-Pentaenoyl Coenzyme A + H2O + 0.145091 prot_Q91X34 → Docosapentaenoic Acid + CoA + H+ | cytoplasm | - | Baat | -
Palmitoyl Coenzyme A Hydrolase | Docosa-7,10,13,16,19-All-Cis-Pentaenoyl Coenzyme A + H2O + 0.0567167 prot_A0A1Y7VK62 → Docosapentaenoic Acid + CoA + H+ | cytoplasm | - | Acot4 | -
Palmitoyl Coenzyme A Hydrolase | Docosa-7,10,13,16,19-All-Cis-Pentaenoyl Coenzyme A + H2O + 0.0973861 prot_A0A1Y7VMZ4 → Docosapentaenoic Acid + CoA + H+ | cytoplasm | - | Acot3 | -
Palmitoyl Coenzyme A Hydrolase | Docosa-7,10,13,16,19-All-Cis-Pentaenoyl Coenzyme A + H2O + 0.145987 prot_B2RTE4 → Docosapentaenoic Acid + CoA + H+ | cytoplasm | - | Acot6 | -
RE3119 (reversible) | Docosa-7,10,13,16,19-All-Cis-Pentaenoyl Coenzyme A + NADP+ + 0.915963 prot_standard → 2-Trans-7,10,13,16,19-All-Cis-Docosahexaenoyl Coenzyme A + H+ + NADPH | cytoplasm | - | - | -
RE3119 | 2-Trans-7,10,13,16,19-All-Cis-Docosahexaenoyl Coenzyme A + H+ + NADPH + 0.915963 prot_standard → Docosa-7,10,13,16,19-All-Cis-Pentaenoyl Coenzyme A + NADP+ | cytoplasm | - | - | -
RE3122 (reversible) | 2-Trans-7,10,13,16,19-All-Cis-Docosahexaenoyl Coenzyme A + H2O + 0.915963 prot_standard → 3(S)-Hydroxy-Docosa-7,10,13,16,19-All-Cis-Pentaenoyl Coenzyme A | cytoplasm | - | - | -
RE3121 (reversible) | 3(S)-Hydroxy-Docosa-7,10,13,16,19-All-Cis-Pentaenoyl Coenzyme A + NADP+ + 0.915963 prot_standard → 3-Oxo-Docosa-7,10,13,16,19-All-Cis-Pentaenoyl Coenzyme A + H+ + NADPH | cytoplasm | - | - | -
RE3121 | 3-Oxo-Docosa-7,10,13,16,19-All-Cis-Pentaenoyl Coenzyme A + H+ + NADPH + 0.915963 prot_standard → 3(S)-Hydroxy-Docosa-7,10,13,16,19-All-Cis-Pentaenoyl Coenzyme A + NADP+ | cytoplasm | - | - | -
RE3122 | 3(S)-Hydroxy-Docosa-7,10,13,16,19-All-Cis-Pentaenoyl Coenzyme A + 0.915963 prot_standard → 2-Trans-7,10,13,16,19-All-Cis-Docosahexaenoyl Coenzyme A + H2O | cytoplasm | - | - | -
Carnitine O acetyltransferase | Acetyl Coenzyme A + L-Carnitine + 0.195369 prot_H7BX88 → O-Acetylcarnitine + CoA | cytoplasm | 2.3.1.7 | Crat | -
Carnitine O acetyltransferase (reversible) | O-Acetylcarnitine + CoA + 0.195369 prot_H7BX88 → Acetyl Coenzyme A + L-Carnitine | cytoplasm | 2.3.1.7 | Crat | -
Acetyl-CoA carboxylase | Acetyl Coenzyme A + ATP + Bicarbonate + 0.0520818 prot_Q9ESZ5 → ADP + H+ + Malonyl Coenzyme A + Orthophosphate | cytoplasm | 6.4.1.2 | Acaca | -
Malonylcoa->Malonylcarnitine | L-Carnitine + Malonyl Coenzyme A + 0.0469575 prot_A8ASF5 → Malonyl Carnitine + CoA | cytoplasm | - | Cpt1a | -
Transport of Malonyl Carnitine into Extra Cellular Space | Malonyl Carnitine [cytoplasm] → Malonyl Carnitine [extracellular] | several | - | - | -
Malonylcoa->Malonylcarnitine (reversible) | Malonyl Carnitine + CoA + 0.0469575 prot_A8ASF5 → L-Carnitine + Malonyl Coenzyme A | cytoplasm | - | Cpt1a | -
Carnitine O-palmitoyltransferase | L-Carnitine + (4Z,7Z,10Z,13Z,16Z)-Docosapentaenoyl Coenzyme A + 0.0468729 prot_Q3UIM5 → CoA + 4Z,7Z,10Z,13Z,16Z-Docosapentaenoylcarnitine | cytoplasm | - | Cpt1b | -
Carnitine O-palmitoyltransferase (reversible) | CoA + 4Z,7Z,10Z,13Z,16Z-Docosapentaenoylcarnitine + 0.0468729 prot_Q3UIM5 → L-Carnitine + (4Z,7Z,10Z,13Z,16Z)-Docosapentaenoyl Coenzyme A | cytoplasm | - | Cpt1b | -
Carnitine O-palmitoyltransferase | L-Carnitine + (4Z,7Z,10Z,13Z,16Z)-Docosapentaenoyl Coenzyme A + 0.540558 prot_A0A1D5RLH1 → CoA + 4Z,7Z,10Z,13Z,16Z-Docosapentaenoylcarnitine | cytoplasm | - | Cpt1c | -
Carnitine O-palmitoyltransferase (reversible) | CoA + 4Z,7Z,10Z,13Z,16Z-Docosapentaenoylcarnitine + 0.598714 prot_A0A1D5RLH1 → L-Carnitine + (4Z,7Z,10Z,13Z,16Z)-Docosapentaenoyl Coenzyme A | cytoplasm | - | Cpt1c | -
Carnitine O-palmitoyltransferase | L-Carnitine + (4Z,7Z,10Z,13Z,16Z)-Docosapentaenoyl Coenzyme A + 0.0469575 prot_A8ASF5 → CoA + 4Z,7Z,10Z,13Z,16Z-Docosapentaenoylcarnitine | cytoplasm | - | Cpt1a | -

Subsystem: Fatty acid oxidation